Aminobenzoate degradation in Nitrosospira multiformis (strain ATCC 25196 / NCIMB 11849)
Subsystem of Path2Models BMID000000140615, a genome-scale metabolic model of Nitrosospira multiformis (strain ATCC 25196 / NCIMB 11849). It holds 1 reaction and 1 gene.
The model assigns no subsystems; reactions are grouped by the KEGG pathway of their KEGG reaction, so a group may be only a fragment of its pathway. Arrows are two-way because the pipeline did not curate directions.

reaction | equation | compartment | EC | gene rule | PMID
Nitrile aminohydrolase | 2 H2O + benzonitrile <-> NH4(+) + benzoate | intracellular | 3.5.5.1, 3.5.5.5, 3.5.5.7 | Nmul_A1056 | -